One subsystem of Model Exported from COBRA Toolbox (emilpaulitz/PCM), a genome-scale metabolic model of Arabidopsis thaliana: 4 reactions and 1 gene.

1. NAD+:glycine ADP-D-ribosyltransferase (dehydroalanine-producing), EC 2.4.2.60
   Glycine + H+, proton + [Protein]-L-cysteine + NAD+ + 1.22095 prot_Q38814 => 3 H2O, water + Nicotinamide + ADP-5-ethyl-4-methylthiazole-2-carboxylate + [Protein]-dehydroalanine  (chloroplast)
   Genes: THI1
   KEGG R10685; MetaNetX MNXR139808

2. R10711
   H2O, water + ADP-5-ethyl-4-methylthiazole-2-carboxylate + 1.21148 prot_Q38814 => Adenosine 5-monophosphate + 2 H+, proton + 2-(2-Carboxy-4-methylthiazol-5-yl)ethyl phosphate  (chloroplast)
   Genes: THI1
   KEGG R10711; MetaNetX MNXR139812

3. (reversible)
   Adenosine 5-monophosphate + 2 H+, proton + 2-(2-Carboxy-4-methylthiazol-5-yl)ethyl phosphate + 0.730471 prot_Q38814 => H2O, water + ADP-5-ethyl-4-methylthiazole-2-carboxylate  (chloroplast)
   Genes: THI1
   KEGG R10711; MetaNetX MNXR139812

4. unknown reaction; added to make thiamine phostphate biosynthesis possible
   H+, proton + [Protein]-dehydroalanine + Hydrosulfide + 0.306794 prot_standard => [Protein]-L-cysteine  (chloroplast)

Subsystem: MetaCyc:thiazole component of thiamine diphosphate biosynthesis III